Riboflavin metabolism in Microcystis aeruginosa PCC 7941
Subsystem of Microcystis_aeruginosa_PCC_7941_net_KBase_model (jackmeersman/ComputationalBiologyResearch), a genome-scale metabolic model of Microcystis aeruginosa PCC 7941. It holds 9 reactions and 6 genes.
The model file names no subsystems; reactions are grouped by the subsystem or pathway that their identifiers have in BiGG, VMH, KEGG or MetaCyc, so a group may be only a fragment of its pathway.

1. D ribulose 5 phosphate formate lyase L 3 4 dihydroxybutan 2 one 4 phosphate forming (rxn05040_c0), EC 4.1.99.12
   D-Ribulose5-phosphate -> Formate + H+ + 3-4-dihydroxy-2-butanone4-phosphate  (cytosol_0)
   Genes: (kb|g.26112.CDS.715) and (kb|g.26112.CDS.715)

2. 5 amino 6 D ribitylaminouracil butanedionetransferase (rxn03080_c0), EC 2.5.1.78
   4--1-D-Ribitylamino-5-aminouracil + 3-4-dihydroxy-2-butanone4-phosphate <-> 2 H2O + Phosphate + H+ + 6-7-Dimethyl-8--1-D-ribityllumazine  (cytosol_0)
   Genes: kb|g.26112.CDS.874

3. 6 7 Dimethyl 8 1 D ribityllumazine 6 7 dimethyl 8 1 D ribityllumazine 2 3 butanediyltransferase (rxn00048_c0), EC 2.5.1.9
   H+ + 2 6-7-Dimethyl-8--1-D-ribityllumazine -> Riboflavin + 4--1-D-Ribitylamino-5-aminouracil  (cytosol_0)
   Genes: kb|g.26112.CDS.4245

4. ATP:riboflavin 5'-phosphotransferase (rxn00392_c0), EC 2.7.1.26
   ATP + Riboflavin <-> ADP + FMN + H+  (cytosol_0)
   Genes: (kb|g.26112.CDS.1355) and (kb|g.26112.CDS.1355)

5. ATP:FMN adenylyltransferase (rxn00122_c0), EC 2.7.7.2
   ATP + FMN -> PPi + FAD  (cytosol_0)
   Genes: (kb|g.26112.CDS.1355) and (kb|g.26112.CDS.1355)

6. GTP 7 8 8 9 dihydrolase diphosphate forming (rxn00300_c0), EC 3.5.4.25
   3 H2O + GTP -> PPi + Formate + 3 H+ + 2,5-Diamino-6-(5'-phosphoribosylamino)-4-pyrimidineone  (cytosol_0)
   Genes: kb|g.26112.CDS.715

7. 2 5 Diamino 6 hydroxy 4 5 phosphoribosylamino pyrimidine 2 aminohydrolase (rxn02475_c0), EC 3.5.4.26
   H2O + H+ + 2,5-Diamino-6-(5'-phosphoribosylamino)-4-pyrimidineone -> NH3 + 5-Amino-6--5-phosphoribosylaminouracil  (cytosol_0)
   Genes: (kb|g.26112.CDS.2597) and (kb|g.26112.CDS.3253 or kb|g.26112.CDS.2597)

8. 5-amino-6-(5-phosphoribitylamino)uracil:NADP+ 1'-oxidoreductase (rxn02474_c0), EC 1.1.1.193
   NADP + 5-Amino-6--5-phosphoribitylaminouracil <-> NADPH + H+ + 5-Amino-6--5-phosphoribosylaminouracil  (cytosol_0)
   Genes: ((kb|g.26112.CDS.2597 or kb|g.26112.CDS.3253)) or ((kb|g.26112.CDS.2597 or kb|g.26112.CDS.3253))

9. pyrimidine phosphatase (rxn05039_c0), EC 3.1.3.-, 3.1.3.104
   5-Amino-6--5-phosphoribitylaminouracil + H2O -> 4--1-D-Ribitylamino-5-aminouracil + Phosphate  (cytosol_0)
   Genes: unknown gene

Genes: kb|g.26112.CDS.715, kb|g.26112.CDS.1355, kb|g.26112.CDS.874, kb|g.26112.CDS.4245, kb|g.26112.CDS.2597, kb|g.26112.CDS.3253